Inositol phosphate metabolism in Saccharomyces cerevisiae S288C (part 2 of 2)
Subsystem of The Consensus Genome-Scale Metabolic Model of Yeast (hongzhonglu/digital_cell_course), a genome-scale metabolic model of Saccharomyces cerevisiae S288C. It holds 139 reactions and 14 genes.

75. PI 4-P phosphatase (1-16:1, 2-16:1), cell envelope (r_3145), EC 3.1.3.-, 3.1.3.36
   1-phosphatidyl-1D-myo-inositol 4-phosphate (1-16:1, 2-16:1) + H2O → 2 H+ + 1-phosphatidyl-1D-myo-inositol (1-16:1, 2-16:1) + phosphate  (cell envelope)
   Genes: INP52 [YNL106C] or INP53 [YOR109W]
   Evidence: PMID 22345606
   Note: model.S(600,1819) curated (PR #222)

76. PI 3,5-P2 phosphatase (1-18:0, 2-16:1), cell envelope (r_3178), EC 3.1.3.-, 3.1.3.36
   H2O + 1-phosphatidyl-1D-myo-inositol 3,5-bisphosphate (1-18:0, 2-16:1) → 2 H+ + phosphate + 1-phosphatidyl-1D-myo-inositol 3-phosphate (1-18:0, 2-16:1)  (cell envelope)
   Genes: INP52 [YNL106C] or INP53 [YOR109W]
   Evidence: PMID 22345606
   Note: model.S(600,1852) curated (PR #222)

77. PI 3-P phosphatase (1-18:0, 2-16:1), cell envelope (r_3114), EC 3.1.3.-, 3.1.3.36
   H2O + 1-phosphatidyl-1D-myo-inositol 3-phosphate (1-18:0, 2-16:1) → 2 H+ + 1-phosphatidyl-1D-myo-inositol (1-18:0, 2-16:1) + phosphate  (cell envelope)
   Genes: INP52 [YNL106C] or INP53 [YOR109W]
   Evidence: PMID 22345606
   Note: model.S(600,1788) curated (PR #222)

78. phosphatidylinositol 4-kinase (1-18:0, 2-16:1), cell envelope (r_2822), EC 2.7.1.67
   H+ + ATP + 1-phosphatidyl-1D-myo-inositol (1-18:0, 2-16:1) → ADP + 1-phosphatidyl-1D-myo-inositol 4-phosphate (1-18:0, 2-16:1)  (cell envelope)
   Genes: LSB6 [YJL100W] or STT4 [YLR305C]
   Evidence: PMID 22345606
   Note: model.S(600,1506) curated (PR #222)

79. PI 4-P phosphatase (1-18:0, 2-16:1), cell envelope (r_3146), EC 3.1.3.-, 3.1.3.36
   1-phosphatidyl-1D-myo-inositol 4-phosphate (1-18:0, 2-16:1) + H2O → 2 H+ + 1-phosphatidyl-1D-myo-inositol (1-18:0, 2-16:1) + phosphate  (cell envelope)
   Genes: INP52 [YNL106C] or INP53 [YOR109W]
   Evidence: PMID 22345606
   Note: model.S(600,1820) curated (PR #222)

80. PI 3,5-P2 phosphatase (1-18:1, 2-16:1), cell envelope (r_3179), EC 3.1.3.-, 3.1.3.36
   H2O + 1-phosphatidyl-1D-myo-inositol 3,5-bisphosphate (1-18:1, 2-16:1) → 2 H+ + phosphate + 1-phosphatidyl-1D-myo-inositol 3-phosphate (1-18:1, 2-16:1)  (cell envelope)
   Genes: INP52 [YNL106C] or INP53 [YOR109W]
   Evidence: PMID 22345606
   Note: model.S(600,1853) curated (PR #222)

81. PI 3-P phosphatase (1-18:1, 2-16:1), cell envelope (r_3115), EC 3.1.3.-, 3.1.3.36
   H2O + 1-phosphatidyl-1D-myo-inositol 3-phosphate (1-18:1, 2-16:1) → 2 H+ + 1-phosphatidyl-1D-myo-inositol (1-18:1, 2-16:1) + phosphate  (cell envelope)
   Genes: INP52 [YNL106C] or INP53 [YOR109W]
   Evidence: PMID 22345606
   Note: model.S(600,1789) curated (PR #222)

82. phosphatidylinositol 4-kinase (1-18:1, 2-16:1), cell envelope (r_2823), EC 2.7.1.67
   H+ + ATP + 1-phosphatidyl-1D-myo-inositol (1-18:1, 2-16:1) → ADP + 1-phosphatidyl-1D-myo-inositol 4-phosphate (1-18:1, 2-16:1)  (cell envelope)
   Genes: LSB6 [YJL100W] or STT4 [YLR305C]
   Evidence: PMID 22345606
   Note: model.S(600,1507) curated (PR #222)

83. PI 4-P phosphatase (1-18:1, 2-16:1), cell envelope (r_3147), EC 3.1.3.-, 3.1.3.36
   1-phosphatidyl-1D-myo-inositol 4-phosphate (1-18:1, 2-16:1) + H2O → 2 H+ + 1-phosphatidyl-1D-myo-inositol (1-18:1, 2-16:1) + phosphate  (cell envelope)
   Genes: INP52 [YNL106C] or INP53 [YOR109W]
   Evidence: PMID 22345606
   Note: model.S(600,1821) curated (PR #222)

84. PI 3,5-P2 phosphatase (1-16:0, 2-18:1), cell envelope (r_3180), EC 3.1.3.-, 3.1.3.36
   H2O + 1-phosphatidyl-1D-myo-inositol 3,5-bisphosphate (1-16:0, 2-18:1) → 2 H+ + phosphate + 1-phosphatidyl-1D-myo-inositol 3-phosphate (1-16:0, 2-18:1)  (cell envelope)
   Genes: INP52 [YNL106C] or INP53 [YOR109W]
   Evidence: PMID 22345606
   Note: model.S(600,1854) curated (PR #222)

85. PI 3-P phosphatase (1-16:0, 2-18:1), cell envelope (r_3116), EC 3.1.3.-, 3.1.3.36
   H2O + 1-phosphatidyl-1D-myo-inositol 3-phosphate (1-16:0, 2-18:1) → 2 H+ + 1-phosphatidyl-1D-myo-inositol (1-16:0, 2-18:1) + phosphate  (cell envelope)
   Genes: INP52 [YNL106C] or INP53 [YOR109W]
   Evidence: PMID 22345606
   Note: model.S(600,1790) curated (PR #222)

86. phosphatidylinositol 4-kinase (1-16:0, 2-18:1), cell envelope (r_2824), EC 2.7.1.67
   H+ + ATP + 1-phosphatidyl-1D-myo-inositol (1-16:0, 2-18:1) → ADP + 1-phosphatidyl-1D-myo-inositol 4-phosphate (1-16:0, 2-18:1)  (cell envelope)
   Genes: LSB6 [YJL100W] or STT4 [YLR305C]
   Evidence: PMID 22345606
   Note: model.S(600,1508) curated (PR #222)

87. PI 4-P phosphatase (1-16:0, 2-18:1), cell envelope (r_3148), EC 3.1.3.-, 3.1.3.36
   1-phosphatidyl-1D-myo-inositol 4-phosphate (1-16:0, 2-18:1) + H2O → 2 H+ + 1-phosphatidyl-1D-myo-inositol (1-16:0, 2-18:1) + phosphate  (cell envelope)
   Genes: INP52 [YNL106C] or INP53 [YOR109W]
   Evidence: PMID 22345606
   Note: model.S(600,1822) curated (PR #222)

88. PI 3,5-P2 phosphatase (1-16:1, 2-18:1), cell envelope (r_3181), EC 3.1.3.-, 3.1.3.36
   H2O + 1-phosphatidyl-1D-myo-inositol 3,5-bisphosphate (1-16:1, 2-18:1) → 2 H+ + phosphate + 1-phosphatidyl-1D-myo-inositol 3-phosphate (1-16:1, 2-18:1)  (cell envelope)
   Genes: INP52 [YNL106C] or INP53 [YOR109W]
   Evidence: PMID 22345606
   Note: model.S(600,1855) curated (PR #222)

89. PI 3-P phosphatase (1-16:1, 2-18:1), cell envelope (r_3117), EC 3.1.3.-, 3.1.3.36
   H2O + 1-phosphatidyl-1D-myo-inositol 3-phosphate (1-16:1, 2-18:1) → 2 H+ + 1-phosphatidyl-1D-myo-inositol (1-16:1, 2-18:1) + phosphate  (cell envelope)
   Genes: INP52 [YNL106C] or INP53 [YOR109W]
   Evidence: PMID 22345606
   Note: model.S(600,1791) curated (PR #222)

90. phosphatidylinositol 4-kinase (1-16:1, 2-18:1), cell envelope (r_2825), EC 2.7.1.67
   H+ + ATP + 1-phosphatidyl-1D-myo-inositol (1-16:1, 2-18:1) → ADP + 1-phosphatidyl-1D-myo-inositol 4-phosphate (1-16:1, 2-18:1)  (cell envelope)
   Genes: LSB6 [YJL100W] or STT4 [YLR305C]
   Evidence: PMID 22345606
   Note: model.S(600,1509) curated (PR #222)

91. PI 4-P phosphatase (1-16:1, 2-18:1), cell envelope (r_3149), EC 3.1.3.-, 3.1.3.36
   1-phosphatidyl-1D-myo-inositol 4-phosphate (1-16:1, 2-18:1) + H2O → 2 H+ + 1-phosphatidyl-1D-myo-inositol (1-16:1, 2-18:1) + phosphate  (cell envelope)
   Genes: INP52 [YNL106C] or INP53 [YOR109W]
   Evidence: PMID 22345606
   Note: model.S(600,1823) curated (PR #222)

92. PI 3,5-P2 phosphatase (1-18:0, 2-18:1), cell envelope (r_3182), EC 3.1.3.-, 3.1.3.36
   H2O + 1-phosphatidyl-1D-myo-inositol 3,5-bisphosphate (1-18:0, 2-18:1) → 2 H+ + phosphate + 1-phosphatidyl-1D-myo-inositol 3-phosphate (1-18:0, 2-18:1)  (cell envelope)
   Genes: INP52 [YNL106C] or INP53 [YOR109W]
   Evidence: PMID 22345606
   Note: model.S(600,1856) curated (PR #222)

93. PI 3-P phosphatase (1-18:0, 2-18:1), cell envelope (r_3118), EC 3.1.3.-, 3.1.3.36
   H2O + 1-phosphatidyl-1D-myo-inositol 3-phosphate (1-18:0, 2-18:1) → 2 H+ + 1-phosphatidyl-1D-myo-inositol (1-18:0, 2-18:1) + phosphate  (cell envelope)
   Genes: INP52 [YNL106C] or INP53 [YOR109W]
   Evidence: PMID 22345606
   Note: model.S(600,1792) curated (PR #222)

94. phosphatidylinositol 4-kinase (1-18:0, 2-18:1), cell envelope (r_2826), EC 2.7.1.67
   H+ + ATP + 1-phosphatidyl-1D-myo-inositol (1-18:0, 2-18:1) → ADP + 1-phosphatidyl-1D-myo-inositol 4-phosphate (1-18:0, 2-18:1)  (cell envelope)
   Genes: LSB6 [YJL100W] or STT4 [YLR305C]
   Evidence: PMID 22345606
   Note: model.S(600,1510) curated (PR #222)

95. PI 4-P phosphatase (1-18:0, 2-18:1), cell envelope (r_3150), EC 3.1.3.-, 3.1.3.36
   1-phosphatidyl-1D-myo-inositol 4-phosphate (1-18:0, 2-18:1) + H2O → 2 H+ + 1-phosphatidyl-1D-myo-inositol (1-18:0, 2-18:1) + phosphate  (cell envelope)
   Genes: INP52 [YNL106C] or INP53 [YOR109W]
   Evidence: PMID 22345606
   Note: model.S(600,1824) curated (PR #222)

96. PI 3,5-P2 phosphatase (1-18:1, 2-18:1), cell envelope (r_3183), EC 3.1.3.-, 3.1.3.36
   H2O + 1-phosphatidyl-1D-myo-inositol 3,5-bisphosphate (1-18:1, 2-18:1) → 2 H+ + phosphate + 1-phosphatidyl-1D-myo-inositol 3-phosphate (1-18:1, 2-18:1)  (cell envelope)
   Genes: INP52 [YNL106C] or INP53 [YOR109W]
   Evidence: PMID 22345606
   Note: model.S(600,1857) curated (PR #222)

97. PI 3-P phosphatase (1-18:1, 2-18:1), cell envelope (r_3119), EC 3.1.3.-, 3.1.3.36
   H2O + 1-phosphatidyl-1D-myo-inositol 3-phosphate (1-18:1, 2-18:1) → 2 H+ + 1-phosphatidyl-1D-myo-inositol (1-18:1, 2-18:1) + phosphate  (cell envelope)
   Genes: INP52 [YNL106C] or INP53 [YOR109W]
   Evidence: PMID 22345606
   Note: model.S(600,1793) curated (PR #222)

98. phosphatidylinositol 4-kinase (1-18:1, 2-18:1), cell envelope (r_2827), EC 2.7.1.67
   H+ + ATP + 1-phosphatidyl-1D-myo-inositol (1-18:1, 2-18:1) → ADP + 1-phosphatidyl-1D-myo-inositol 4-phosphate (1-18:1, 2-18:1)  (cell envelope)
   Genes: LSB6 [YJL100W] or STT4 [YLR305C]
   Evidence: PMID 22345606
   Note: model.S(600,1511) curated (PR #222)

99. PI 4-P phosphatase (1-18:1, 2-18:1), cell envelope (r_3151), EC 3.1.3.-, 3.1.3.36
   1-phosphatidyl-1D-myo-inositol 4-phosphate (1-18:1, 2-18:1) + H2O → 2 H+ + 1-phosphatidyl-1D-myo-inositol (1-18:1, 2-18:1) + phosphate  (cell envelope)
   Genes: INP52 [YNL106C] or INP53 [YOR109W]
   Evidence: PMID 22345606
   Note: model.S(600,1825) curated (PR #222)

100. PI 3,5-P2 phosphatase (1-16:0, 2-16:1), cytoplasm (r_3184), EC 3.1.3.-, 3.1.3.36
   H2O + 1-phosphatidyl-1D-myo-inositol 3,5-bisphosphate (1-16:0, 2-16:1) → 2 H+ + phosphate + 1-phosphatidyl-1D-myo-inositol 3-phosphate (1-16:0, 2-16:1)  (cytoplasm)
   Genes: INP52 [YNL106C] or INP53 [YOR109W]
   Evidence: PMID 22345606
   Note: model.S(601,1858) curated (PR #222)

101. PI 3-P phosphatase (1-16:0, 2-16:1), cytoplasm (r_3120), EC 3.1.3.-, 3.1.3.36, 3.1.3.64
   H2O + 1-phosphatidyl-1D-myo-inositol 3-phosphate (1-16:0, 2-16:1) → 2 H+ + phosphate + 1-phosphatidyl-1D-myo-inositol (1-16:0, 2-16:1)  (cytoplasm)
   Genes: YMR1 [YJR110W] or INP52 [YNL106C] or INP53 [YOR109W]
   Evidence: PMID 22345606
   Note: model.S(601,1794) curated (PR #222)

102. PI 3,5-P2 phosphatase (1-16:1, 2-16:1), cytoplasm (r_3185), EC 3.1.3.-, 3.1.3.36
   H2O + 1-phosphatidyl-1D-myo-inositol 3,5-bisphosphate (1-16:1, 2-16:1) → 2 H+ + phosphate + 1-phosphatidyl-1D-myo-inositol 3-phosphate (1-16:1, 2-16:1)  (cytoplasm)
   Genes: INP52 [YNL106C] or INP53 [YOR109W]
   Evidence: PMID 22345606
   Note: model.S(601,1859) curated (PR #222)

103. PI 3-P phosphatase (1-16:1, 2-16:1), cytoplasm (r_3121), EC 3.1.3.-, 3.1.3.36, 3.1.3.64
   H2O + 1-phosphatidyl-1D-myo-inositol 3-phosphate (1-16:1, 2-16:1) → 2 H+ + phosphate + 1-phosphatidyl-1D-myo-inositol (1-16:1, 2-16:1)  (cytoplasm)
   Genes: YMR1 [YJR110W] or INP52 [YNL106C] or INP53 [YOR109W]
   Evidence: PMID 22345606
   Note: model.S(601,1795) curated (PR #222)

104. PI 3,5-P2 phosphatase (1-18:0, 2-16:1), cytoplasm (r_3186), EC 3.1.3.-, 3.1.3.36
   H2O + 1-phosphatidyl-1D-myo-inositol 3,5-bisphosphate (1-18:0, 2-16:1) → 2 H+ + phosphate + 1-phosphatidyl-1D-myo-inositol 3-phosphate (1-18:0, 2-16:1)  (cytoplasm)
   Genes: INP52 [YNL106C] or INP53 [YOR109W]
   Evidence: PMID 22345606
   Note: model.S(601,1860) curated (PR #222)

105. PI 3-P phosphatase (1-18:0, 2-16:1), cytoplasm (r_3122), EC 3.1.3.-, 3.1.3.36, 3.1.3.64
   H2O + 1-phosphatidyl-1D-myo-inositol 3-phosphate (1-18:0, 2-16:1) → 2 H+ + phosphate + 1-phosphatidyl-1D-myo-inositol (1-18:0, 2-16:1)  (cytoplasm)
   Genes: YMR1 [YJR110W] or INP52 [YNL106C] or INP53 [YOR109W]
   Evidence: PMID 22345606
   Note: model.S(601,1796) curated (PR #222)

106. PI 3,5-P2 phosphatase (1-18:1, 2-16:1), cytoplasm (r_3187), EC 3.1.3.-, 3.1.3.36
   H2O + 1-phosphatidyl-1D-myo-inositol 3,5-bisphosphate (1-18:1, 2-16:1) → 2 H+ + phosphate + 1-phosphatidyl-1D-myo-inositol 3-phosphate (1-18:1, 2-16:1)  (cytoplasm)
   Genes: INP52 [YNL106C] or INP53 [YOR109W]
   Evidence: PMID 22345606
   Note: model.S(601,1861) curated (PR #222)

107. PI 3-P phosphatase (1-18:1, 2-16:1), cytoplasm (r_3123), EC 3.1.3.-, 3.1.3.36, 3.1.3.64
   H2O + 1-phosphatidyl-1D-myo-inositol 3-phosphate (1-18:1, 2-16:1) → 2 H+ + phosphate + 1-phosphatidyl-1D-myo-inositol (1-18:1, 2-16:1)  (cytoplasm)
   Genes: YMR1 [YJR110W] or INP52 [YNL106C] or INP53 [YOR109W]
   Evidence: PMID 22345606
   Note: model.S(601,1797) curated (PR #222)

108. PI 3,5-P2 phosphatase (1-16:0, 2-18:1), cytoplasm (r_3188), EC 3.1.3.-, 3.1.3.36
   H2O + 1-phosphatidyl-1D-myo-inositol 3,5-bisphosphate (1-16:0, 2-18:1) → 2 H+ + phosphate + 1-phosphatidyl-1D-myo-inositol 3-phosphate (1-16:0, 2-18:1)  (cytoplasm)
   Genes: INP52 [YNL106C] or INP53 [YOR109W]
   Evidence: PMID 22345606
   Note: model.S(601,1862) curated (PR #222)

109. PI 3-P phosphatase (1-16:0, 2-18:1), cytoplasm (r_3124), EC 3.1.3.-, 3.1.3.36, 3.1.3.64
   H2O + 1-phosphatidyl-1D-myo-inositol 3-phosphate (1-16:0, 2-18:1) → 2 H+ + phosphate + 1-phosphatidyl-1D-myo-inositol (1-16:0, 2-18:1)  (cytoplasm)
   Genes: YMR1 [YJR110W] or INP52 [YNL106C] or INP53 [YOR109W]
   Evidence: PMID 22345606
   Note: model.S(601,1798) curated (PR #222)

110. PI 3,5-P2 phosphatase (1-16:1, 2-18:1), cytoplasm (r_3189), EC 3.1.3.-, 3.1.3.36
   H2O + 1-phosphatidyl-1D-myo-inositol 3,5-bisphosphate (1-16:1, 2-18:1) → 2 H+ + phosphate + 1-phosphatidyl-1D-myo-inositol 3-phosphate (1-16:1, 2-18:1)  (cytoplasm)
   Genes: INP52 [YNL106C] or INP53 [YOR109W]
   Evidence: PMID 22345606
   Note: model.S(601,1863) curated (PR #222)

111. PI 3-P phosphatase (1-16:1, 2-18:1), cytoplasm (r_3125), EC 3.1.3.-, 3.1.3.36, 3.1.3.64
   H2O + 1-phosphatidyl-1D-myo-inositol 3-phosphate (1-16:1, 2-18:1) → 2 H+ + phosphate + 1-phosphatidyl-1D-myo-inositol (1-16:1, 2-18:1)  (cytoplasm)
   Genes: YMR1 [YJR110W] or INP52 [YNL106C] or INP53 [YOR109W]
   Evidence: PMID 22345606
   Note: model.S(601,1799) curated (PR #222)

112. PI 3,5-P2 phosphatase (1-18:0, 2-18:1), cytoplasm (r_3190), EC 3.1.3.-, 3.1.3.36
   H2O + 1-phosphatidyl-1D-myo-inositol 3,5-bisphosphate (1-18:0, 2-18:1) → 2 H+ + phosphate + 1-phosphatidyl-1D-myo-inositol 3-phosphate (1-18:0, 2-18:1)  (cytoplasm)
   Genes: INP52 [YNL106C] or INP53 [YOR109W]
   Evidence: PMID 22345606
   Note: model.S(601,1864) curated (PR #222)

113. PI 3-P phosphatase (1-18:0, 2-18:1), cytoplasm (r_3126), EC 3.1.3.-, 3.1.3.36, 3.1.3.64
   H2O + 1-phosphatidyl-1D-myo-inositol 3-phosphate (1-18:0, 2-18:1) → 2 H+ + phosphate + 1-phosphatidyl-1D-myo-inositol (1-18:0, 2-18:1)  (cytoplasm)
   Genes: YMR1 [YJR110W] or INP52 [YNL106C] or INP53 [YOR109W]
   Evidence: PMID 22345606
   Note: model.S(601,1800) curated (PR #222)

114. PI 3,5-P2 phosphatase (1-18:1, 2-18:1), cytoplasm (r_3191), EC 3.1.3.-, 3.1.3.36
   H2O + 1-phosphatidyl-1D-myo-inositol 3,5-bisphosphate (1-18:1, 2-18:1) → 2 H+ + phosphate + 1-phosphatidyl-1D-myo-inositol 3-phosphate (1-18:1, 2-18:1)  (cytoplasm)
   Genes: INP52 [YNL106C] or INP53 [YOR109W]
   Evidence: PMID 22345606
   Note: model.S(601,1865) curated (PR #222)

115. PI 3-P phosphatase (1-18:1, 2-18:1), cytoplasm (r_3127), EC 3.1.3.-, 3.1.3.36, 3.1.3.64
   H2O + 1-phosphatidyl-1D-myo-inositol 3-phosphate (1-18:1, 2-18:1) → 2 H+ + phosphate + 1-phosphatidyl-1D-myo-inositol (1-18:1, 2-18:1)  (cytoplasm)
   Genes: YMR1 [YJR110W] or INP52 [YNL106C] or INP53 [YOR109W]
   Evidence: PMID 22345606
   Note: model.S(601,1801) curated (PR #222)

116. PI 4,5-P2 phosphatase (1-16:0, 2-16:1), cell envelope (r_3192), EC 3.1.3.-, 3.1.3.36
   1-phosphatidyl-1D-myo-inositol 4,5-bisphosphate (1-16:0, 2-16:1) + H2O → 2 H+ + 1-phosphatidyl-1D-myo-inositol 4-phosphate (1-16:0, 2-16:1) + phosphate  (cell envelope)
   Genes: INP51 [YIL002C] or INP52 [YNL106C] or INP53 [YOR109W]
   Evidence: PMID 22345606
   Note: model.S(600,1866) curated (PR #222)

117. PI 4,5-P2 phosphatase (1-16:1, 2-16:1), cell envelope (r_3193), EC 3.1.3.-, 3.1.3.36
   1-phosphatidyl-1D-myo-inositol 4,5-bisphosphate (1-16:1, 2-16:1) + H2O → 2 H+ + 1-phosphatidyl-1D-myo-inositol 4-phosphate (1-16:1, 2-16:1) + phosphate  (cell envelope)
   Genes: INP51 [YIL002C] or INP52 [YNL106C] or INP53 [YOR109W]
   Evidence: PMID 22345606
   Note: model.S(600,1867) curated (PR #222)

118. PI 4,5-P2 phosphatase (1-18:0, 2-16:1), cell envelope (r_3194), EC 3.1.3.-, 3.1.3.36
   1-phosphatidyl-1D-myo-inositol 4,5-bisphosphate (1-18:0, 2-16:1) + H2O → 2 H+ + 1-phosphatidyl-1D-myo-inositol 4-phosphate (1-18:0, 2-16:1) + phosphate  (cell envelope)
   Genes: INP51 [YIL002C] or INP52 [YNL106C] or INP53 [YOR109W]
   Evidence: PMID 22345606
   Note: model.S(600,1868) curated (PR #222)

119. PI 4,5-P2 phosphatase (1-18:1, 2-16:1), cell envelope (r_3195), EC 3.1.3.-, 3.1.3.36
   1-phosphatidyl-1D-myo-inositol 4,5-bisphosphate (1-18:1, 2-16:1) + H2O → 2 H+ + 1-phosphatidyl-1D-myo-inositol 4-phosphate (1-18:1, 2-16:1) + phosphate  (cell envelope)
   Genes: INP51 [YIL002C] or INP52 [YNL106C] or INP53 [YOR109W]
   Evidence: PMID 22345606
   Note: model.S(600,1869) curated (PR #222)

120. PI 4,5-P2 phosphatase (1-16:0, 2-18:1), cell envelope (r_3196), EC 3.1.3.-, 3.1.3.36
   1-phosphatidyl-1D-myo-inositol 4,5-bisphosphate (1-16:0, 2-18:1) + H2O → 2 H+ + 1-phosphatidyl-1D-myo-inositol 4-phosphate (1-16:0, 2-18:1) + phosphate  (cell envelope)
   Genes: INP51 [YIL002C] or INP52 [YNL106C] or INP53 [YOR109W]
   Evidence: PMID 22345606
   Note: model.S(600,1870) curated (PR #222)

121. PI 4,5-P2 phosphatase (1-16:1, 2-18:1), cell envelope (r_3197), EC 3.1.3.-, 3.1.3.36
   1-phosphatidyl-1D-myo-inositol 4,5-bisphosphate (1-16:1, 2-18:1) + H2O → 2 H+ + 1-phosphatidyl-1D-myo-inositol 4-phosphate (1-16:1, 2-18:1) + phosphate  (cell envelope)
   Genes: INP51 [YIL002C] or INP52 [YNL106C] or INP53 [YOR109W]
   Evidence: PMID 22345606
   Note: model.S(600,1871) curated (PR #222)

122. PI 4,5-P2 phosphatase (1-18:0, 2-18:1), cell envelope (r_3198), EC 3.1.3.-, 3.1.3.36
   1-phosphatidyl-1D-myo-inositol 4,5-bisphosphate (1-18:0, 2-18:1) + H2O → 2 H+ + 1-phosphatidyl-1D-myo-inositol 4-phosphate (1-18:0, 2-18:1) + phosphate  (cell envelope)
   Genes: INP51 [YIL002C] or INP52 [YNL106C] or INP53 [YOR109W]
   Evidence: PMID 22345606
   Note: model.S(600,1872) curated (PR #222)

123. PI 4,5-P2 phosphatase (1-18:1, 2-18:1), cell envelope (r_3199), EC 3.1.3.-, 3.1.3.36
   1-phosphatidyl-1D-myo-inositol 4,5-bisphosphate (1-18:1, 2-18:1) + H2O → 2 H+ + 1-phosphatidyl-1D-myo-inositol 4-phosphate (1-18:1, 2-18:1) + phosphate  (cell envelope)
   Genes: INP51 [YIL002C] or INP52 [YNL106C] or INP53 [YOR109W]
   Evidence: PMID 22345606
   Note: model.S(600,1873) curated (PR #222)

124. PI 4,5-P2 phosphatase (1-16:0, 2-16:1), cytoplasm (r_3200), EC 3.1.3.-, 3.1.3.36
   H2O + 1-phosphatidyl-1D-myo-inositol 4,5-bisphosphate (1-16:0, 2-16:1) → 2 H+ + phosphate + 1-phosphatidyl-1D-myo-inositol 4-phosphate (1-16:0, 2-16:1)  (cytoplasm)
   Genes: INP51 [YIL002C] or INP52 [YNL106C] or INP53 [YOR109W]
   Evidence: PMID 22345606
   Note: model.S(601,1874) curated (PR #222)

125. PI 4-P phosphatase (1-16:0, 2-16:1), cytoplasm (r_3152), EC 3.1.3.-, 3.1.3.36
   H2O + 1-phosphatidyl-1D-myo-inositol 4-phosphate (1-16:0, 2-16:1) → 2 H+ + phosphate + 1-phosphatidyl-1D-myo-inositol (1-16:0, 2-16:1)  (cytoplasm)
   Genes: INP52 [YNL106C] or INP53 [YOR109W]
   Evidence: PMID 22345606
   Note: model.S(601,1826) curated (PR #222)

126. PI 4,5-P2 phosphatase (1-16:1, 2-16:1), cytoplasm (r_3201), EC 3.1.3.-, 3.1.3.36
   H2O + 1-phosphatidyl-1D-myo-inositol 4,5-bisphosphate (1-16:1, 2-16:1) → 2 H+ + phosphate + 1-phosphatidyl-1D-myo-inositol 4-phosphate (1-16:1, 2-16:1)  (cytoplasm)
   Genes: INP51 [YIL002C] or INP52 [YNL106C] or INP53 [YOR109W]
   Evidence: PMID 22345606
   Note: model.S(601,1875) curated (PR #222)

127. PI 4-P phosphatase (1-16:1, 2-16:1), cytoplasm (r_3153), EC 3.1.3.-, 3.1.3.36
   H2O + 1-phosphatidyl-1D-myo-inositol 4-phosphate (1-16:1, 2-16:1) → 2 H+ + phosphate + 1-phosphatidyl-1D-myo-inositol (1-16:1, 2-16:1)  (cytoplasm)
   Genes: INP52 [YNL106C] or INP53 [YOR109W]
   Evidence: PMID 22345606
   Note: model.S(601,1827) curated (PR #222)

128. PI 4,5-P2 phosphatase (1-18:0, 2-16:1), cytoplasm (r_3202), EC 3.1.3.-, 3.1.3.36
   H2O + 1-phosphatidyl-1D-myo-inositol 4,5-bisphosphate (1-18:0, 2-16:1) → 2 H+ + phosphate + 1-phosphatidyl-1D-myo-inositol 4-phosphate (1-18:0, 2-16:1)  (cytoplasm)
   Genes: INP51 [YIL002C] or INP52 [YNL106C] or INP53 [YOR109W]
   Evidence: PMID 22345606
   Note: model.S(601,1876) curated (PR #222)

129. PI 4-P phosphatase (1-18:0, 2-16:1), cytoplasm (r_3154), EC 3.1.3.-, 3.1.3.36
   H2O + 1-phosphatidyl-1D-myo-inositol 4-phosphate (1-18:0, 2-16:1) → 2 H+ + phosphate + 1-phosphatidyl-1D-myo-inositol (1-18:0, 2-16:1)  (cytoplasm)
   Genes: INP52 [YNL106C] or INP53 [YOR109W]
   Evidence: PMID 22345606
   Note: model.S(601,1828) curated (PR #222)

130. PI 4,5-P2 phosphatase (1-18:1, 2-16:1), cytoplasm (r_3203), EC 3.1.3.-, 3.1.3.36
   H2O + 1-phosphatidyl-1D-myo-inositol 4,5-bisphosphate (1-18:1, 2-16:1) → 2 H+ + phosphate + 1-phosphatidyl-1D-myo-inositol 4-phosphate (1-18:1, 2-16:1)  (cytoplasm)
   Genes: INP51 [YIL002C] or INP52 [YNL106C] or INP53 [YOR109W]
   Evidence: PMID 22345606
   Note: model.S(601,1877) curated (PR #222)

131. PI 4-P phosphatase (1-18:1, 2-16:1), cytoplasm (r_3155), EC 3.1.3.-, 3.1.3.36
   H2O + 1-phosphatidyl-1D-myo-inositol 4-phosphate (1-18:1, 2-16:1) → 2 H+ + phosphate + 1-phosphatidyl-1D-myo-inositol (1-18:1, 2-16:1)  (cytoplasm)
   Genes: INP52 [YNL106C] or INP53 [YOR109W]
   Evidence: PMID 22345606
   Note: model.S(601,1829) curated (PR #222)

132. PI 4,5-P2 phosphatase (1-16:0, 2-18:1), cytoplasm (r_3204), EC 3.1.3.-, 3.1.3.36
   H2O + 1-phosphatidyl-1D-myo-inositol 4,5-bisphosphate (1-16:0, 2-18:1) → 2 H+ + phosphate + 1-phosphatidyl-1D-myo-inositol 4-phosphate (1-16:0, 2-18:1)  (cytoplasm)
   Genes: INP51 [YIL002C] or INP52 [YNL106C] or INP53 [YOR109W]
   Evidence: PMID 22345606
   Note: model.S(601,1878) curated (PR #222)

133. PI 4-P phosphatase (1-16:0, 2-18:1), cytoplasm (r_3156), EC 3.1.3.-, 3.1.3.36
   H2O + 1-phosphatidyl-1D-myo-inositol 4-phosphate (1-16:0, 2-18:1) → 2 H+ + phosphate + 1-phosphatidyl-1D-myo-inositol (1-16:0, 2-18:1)  (cytoplasm)
   Genes: INP52 [YNL106C] or INP53 [YOR109W]
   Evidence: PMID 22345606
   Note: model.S(601,1830) curated (PR #222)

134. PI 4,5-P2 phosphatase (1-16:1, 2-18:1), cytoplasm (r_3205), EC 3.1.3.-, 3.1.3.36
   H2O + 1-phosphatidyl-1D-myo-inositol 4,5-bisphosphate (1-16:1, 2-18:1) → 2 H+ + phosphate + 1-phosphatidyl-1D-myo-inositol 4-phosphate (1-16:1, 2-18:1)  (cytoplasm)
   Genes: INP51 [YIL002C] or INP52 [YNL106C] or INP53 [YOR109W]
   Evidence: PMID 22345606
   Note: model.S(601,1879) curated (PR #222)

135. PI 4-P phosphatase (1-16:1, 2-18:1), cytoplasm (r_3157), EC 3.1.3.-, 3.1.3.36
   H2O + 1-phosphatidyl-1D-myo-inositol 4-phosphate (1-16:1, 2-18:1) → 2 H+ + phosphate + 1-phosphatidyl-1D-myo-inositol (1-16:1, 2-18:1)  (cytoplasm)
   Genes: INP52 [YNL106C] or INP53 [YOR109W]
   Evidence: PMID 22345606
   Note: model.S(601,1831) curated (PR #222)

136. PI 4,5-P2 phosphatase (1-18:0, 2-18:1), cytoplasm (r_3206), EC 3.1.3.-, 3.1.3.36
   H2O + 1-phosphatidyl-1D-myo-inositol 4,5-bisphosphate (1-18:0, 2-18:1) → 2 H+ + phosphate + 1-phosphatidyl-1D-myo-inositol 4-phosphate (1-18:0, 2-18:1)  (cytoplasm)
   Genes: INP51 [YIL002C] or INP52 [YNL106C] or INP53 [YOR109W]
   Evidence: PMID 22345606
   Note: model.S(601,1880) curated (PR #222)

137. PI 4-P phosphatase (1-18:0, 2-18:1), cytoplasm (r_3158), EC 3.1.3.-, 3.1.3.36
   H2O + 1-phosphatidyl-1D-myo-inositol 4-phosphate (1-18:0, 2-18:1) → 2 H+ + phosphate + 1-phosphatidyl-1D-myo-inositol (1-18:0, 2-18:1)  (cytoplasm)
   Genes: INP52 [YNL106C] or INP53 [YOR109W]
   Evidence: PMID 22345606
   Note: model.S(601,1832) curated (PR #222)

138. PI 4,5-P2 phosphatase (1-18:1, 2-18:1), cytoplasm (r_3207), EC 3.1.3.-, 3.1.3.36
   H2O + 1-phosphatidyl-1D-myo-inositol 4,5-bisphosphate (1-18:1, 2-18:1) → 2 H+ + phosphate + 1-phosphatidyl-1D-myo-inositol 4-phosphate (1-18:1, 2-18:1)  (cytoplasm)
   Genes: INP51 [YIL002C] or INP52 [YNL106C] or INP53 [YOR109W]
   Evidence: PMID 22345606
   Note: model.S(601,1881) curated (PR #222)

139. PI 4-P phosphatase (1-18:1, 2-18:1), cytoplasm (r_3159), EC 3.1.3.-, 3.1.3.36
   H2O + 1-phosphatidyl-1D-myo-inositol 4-phosphate (1-18:1, 2-18:1) → 2 H+ + phosphate + 1-phosphatidyl-1D-myo-inositol (1-18:1, 2-18:1)  (cytoplasm)
   Genes: INP52 [YNL106C] or INP53 [YOR109W]
   Evidence: PMID 22345606
   Note: model.S(601,1833) curated (PR #222)